# Biosynthesis of amino acids - Fuerstiella marisgermanici
KEGG pathway fmr01230
Organism: Fuerstiella marisgermanici (Prokaryotes > Bacteria > Planctomycetota > Fuerstiella)
Genes are placed on KEGG's reference pathway by orthology. The organism may not use every step.
Class: Pathway map

This map presents a modular architecture of the biosynthesis pathways of twenty amino acids, which may be viewed as consisting of the core part and its extensions. The core part is the KEGG module for conversion of three-carbon compounds from glyceraldehyde-3P to pyruvate, together with the pathways around serine and glycine. This KEGG module is the most conserved one in the KEGG MODULE database and is found in almost all the completely sequenced genomes. The extensions are the pathways containing the reaction modules RM001, RM033, RM032, and RM002 for biosynthesis of branched-chain amino acids (left) and basic amino acids (bottom), and the pathways for biosynthesis of histidine and aromatic amino acids (top right). It is interesting to note that the so-called essential amino acids that cannot be synthesized in human and other organisms generally appear in these extensions. Furthermore, the bottom extension of basic amino acids appears to be most divergent containing multiple pathways for lysine biosynthesis and multiple gene sets for arginine biosynthesis.

## Valine/isoleucine biosynthesis, pyruvate => valine / 2-oxobutanoate => isoleucine (module M00019, complete in this genome)
Step 1: Pyruvate => (S)-2-Acetolactate. (S)-2-Acetolactate + CO2 <=> 2 Pyruvate (R00226, EC 2.2.1.6). Catalysed by acetolactate synthase I/II/III large subunit: ilvB (Fuma_02390); acetolactate synthase I/III small subunit: ilvH (Fuma_04212).
Step 2: (S)-2-Acetolactate <=> 3-Hydroxy-3-methyl-2-oxobutanoic acid (R05071, EC 1.1.1.86). Catalysed by ketol-acid reductoisomerase: ilvC (Fuma_04211).
Step 3: 3-Hydroxy-3-methyl-2-oxobutanoic acid => (R)-2,3-Dihydroxy-3-methylbutanoate. (R)-2,3-Dihydroxy-3-methylbutanoate + NADP+ <=> 3-Hydroxy-3-methyl-2-oxobutanoic acid + NADPH + H+ (R04440, EC 1.1.1.86). Catalysed by ketol-acid reductoisomerase: ilvC.
- Alternative to steps 2-3: (S)-2-Acetolactate => (R)-2,3-Dihydroxy-3-methylbutanoate. (R)-2,3-Dihydroxy-3-methylbutanoate + NADP+ <=> (S)-2-Acetolactate + NADPH + H+ (R04439, EC 1.1.1.86). Catalysed by ketol-acid reductoisomerase: ilvC.
Step 4: (R)-2,3-Dihydroxy-3-methylbutanoate => 3-Methyl-2-oxobutanoic acid. (R)-2,3-Dihydroxy-3-methylbutanoate <=> 3-Methyl-2-oxobutanoic acid + H2O (R04441, EC 4.2.1.9). Catalysed by dihydroxy-acid dehydratase: ilvD_1 (Fuma_02396), ilvD_2 (Fuma_05832).
Step 5: 3-Methyl-2-oxobutanoic acid <=> L-Valine. L-Valine + 2-Oxoglutarate <=> 3-Methyl-2-oxobutanoic acid + L-Glutamate (R01214, EC 2.6.1.42). Catalysed by branched-chain amino acid aminotransferase: ilvE_1 (Fuma_00040), dat_1 (Fuma_00862), dat_2 (Fuma_00866), ilvE_2 (Fuma_05802).
Step 6: New starting compound: 2-Oxobutanoate => (S)-2-Aceto-2-hydroxybutanoate. Pyruvate + 2-Oxobutanoate <=> (S)-2-Aceto-2-hydroxybutanoate + CO2 (R08648, EC 2.2.1.6). Catalysed by acetolactate synthase I/II/III large subunit: ilvB; acetolactate synthase I/III small subunit: ilvH.
Step 7: (S)-2-Aceto-2-hydroxybutanoate <=> (R)-3-Hydroxy-3-methyl-2-oxopentanoate (R05069, EC 1.1.1.86). Catalysed by ketol-acid reductoisomerase: ilvC.
Step 8: (R)-3-Hydroxy-3-methyl-2-oxopentanoate => (R)-2,3-Dihydroxy-3-methylpentanoate. (R)-2,3-Dihydroxy-3-methylpentanoate + NADP+ <=> (R)-3-Hydroxy-3-methyl-2-oxopentanoate + NADPH + H+ (R05068, EC 1.1.1.86). Catalysed by ketol-acid reductoisomerase: ilvC.
Step 9: (R)-2,3-Dihydroxy-3-methylpentanoate => (S)-3-Methyl-2-oxopentanoic acid. (R)-2,3-Dihydroxy-3-methylpentanoate <=> (S)-3-Methyl-2-oxopentanoic acid + H2O (R05070, EC 4.2.1.9). Catalysed by dihydroxy-acid dehydratase: ilvD_1, ilvD_2.
Step 10: (S)-3-Methyl-2-oxopentanoic acid <=> L-Isoleucine. L-Isoleucine + 2-Oxoglutarate <=> (S)-3-Methyl-2-oxopentanoic acid + L-Glutamate (R02199, EC 2.6.1.42). Catalysed by branched-chain amino acid aminotransferase: ilvE_1, dat_1, dat_2, ilvE_2.

## Lysine biosynthesis, DAP aminotransferase pathway, aspartate => lysine (module M00527, complete in this genome)
Step 1: L-Aspartate => 4-Phospho-L-aspartate. ATP + L-Aspartate <=> ADP + 4-Phospho-L-aspartate (R00480, EC 2.7.2.4). Catalysed by aspartate kinase: lysC (Fuma_01483).
Step 2: 4-Phospho-L-aspartate => L-Aspartate 4-semialdehyde. L-Aspartate 4-semialdehyde + Orthophosphate + NADP+ <=> 4-Phospho-L-aspartate + NADPH + H+ (R02291, EC 1.2.1.11). Catalysed by aspartate-semialdehyde dehydrogenase: asd (Fuma_01359).
Step 3: L-Aspartate 4-semialdehyde => (2S,4S)-4-Hydroxy-2,3,4,5-tetrahydrodipicolinate. L-Aspartate 4-semialdehyde + Pyruvate <=> (2S,4S)-4-Hydroxy-2,3,4,5-tetrahydrodipicolinate + H2O (R10147, EC 4.3.3.7). Catalysed by 4-hydroxy-tetrahydrodipicolinate synthase: yagE_2 (Fuma_03117), dapA_2 (Fuma_04376).
Step 4: (2S,4S)-4-Hydroxy-2,3,4,5-tetrahydrodipicolinate => 2,3,4,5-Tetrahydrodipicolinate. 2,3,4,5-Tetrahydrodipicolinate + NAD+ + H2O <=> (2S,4S)-4-Hydroxy-2,3,4,5-tetrahydrodipicolinate + NADH + H+ (R04198, EC 1.17.1.8). Catalysed by 4-hydroxy-tetrahydrodipicolinate reductase: dapB (Fuma_00954). Alternatively: 2,3,4,5-Tetrahydrodipicolinate + NADP+ + H2O <=> (2S,4S)-4-Hydroxy-2,3,4,5-tetrahydrodipicolinate + NADPH + H+ (R04199, EC 1.17.1.8). Catalysed by 4-hydroxy-tetrahydrodipicolinate reductase: dapB.
Step 5: 2,3,4,5-Tetrahydrodipicolinate => LL-2,6-Diaminoheptanedioate. LL-2,6-Diaminoheptanedioate + 2-Oxoglutarate <=> 2,3,4,5-Tetrahydrodipicolinate + L-Glutamate + H2O (R07613, EC 2.6.1.83). Catalysed by LL-diaminopimelate aminotransferase: dapL (Fuma_02692).
Step 6: LL-2,6-Diaminoheptanedioate <=> meso-2,6-Diaminoheptanedioate (R02735, EC 5.1.1.7). Catalysed by diaminopimelate epimerase: dapF (Fuma_03907).
Step 7: meso-2,6-Diaminoheptanedioate => L-Lysine. meso-2,6-Diaminoheptanedioate <=> L-Lysine + CO2 (R00451, EC 4.1.1.20). Catalysed by diaminopimelate decarboxylase: lysA (Fuma_01017), ldc (Fuma_06208).

## Shikimate pathway, phosphoenolpyruvate + erythrose-4P => chorismate (module M00022, complete in this genome)
Step 1: Phosphoenolpyruvate + D-Erythrose 4-phosphate => 2-Dehydro-3-deoxy-D-arabino-heptonate 7-phosphate. Phosphoenolpyruvate + D-Erythrose 4-phosphate + H2O <=> 2-Dehydro-3-deoxy-D-arabino-heptonate 7-phosphate + Orthophosphate (R01826, EC 2.5.1.54). Catalysed by 3-deoxy-7-phosphoheptulonate synthase: aroF (Fuma_03518), aroH_2 (Fuma_04314).
Step 2: 2-Dehydro-3-deoxy-D-arabino-heptonate 7-phosphate => 3-Dehydroquinate. 2-Dehydro-3-deoxy-D-arabino-heptonate 7-phosphate <=> 3-Dehydroquinate + Orthophosphate (R03083, EC 4.2.3.4). Catalysed by 3-dehydroquinate synthase: aroB_1 (Fuma_03125), aroB_2 (Fuma_04831).
Step 3: 3-Dehydroquinate => 3-Dehydroshikimate. 3-Dehydroquinate <=> 3-Dehydroshikimate + H2O (R03084, EC 4.2.1.10). Catalysed by 3-dehydroquinate dehydratase / shikimate dehydrogenase: Fuma_04084, aroE (Fuma_06531).
Step 4: 3-Dehydroshikimate => Shikimate. Shikimate + NADP+ <=> 3-Dehydroshikimate + NADPH + H+ (R02413, EC 1.1.1.25). Catalysed by 3-dehydroquinate dehydratase / shikimate dehydrogenase: Fuma_04084, aroE.
Step 5: Shikimate => Shikimate 3-phosphate. ATP + Shikimate <=> ADP + Shikimate 3-phosphate (R02412, EC 2.7.1.71). Catalysed by shikimate kinase: aroL (Fuma_06530).
Step 6: Shikimate 3-phosphate => 5-O-(1-Carboxyvinyl)-3-phosphoshikimate. Phosphoenolpyruvate + Shikimate 3-phosphate <=> Orthophosphate + 5-O-(1-Carboxyvinyl)-3-phosphoshikimate (R03460, EC 2.5.1.19). Catalysed by 3-phosphoshikimate 1-carboxyvinyltransferase: aroA (Fuma_02370).
Step 7: 5-O-(1-Carboxyvinyl)-3-phosphoshikimate => Chorismate. 5-O-(1-Carboxyvinyl)-3-phosphoshikimate <=> Chorismate + Orthophosphate (R01714, EC 4.2.3.5). Catalysed by chorismate synthase: aroC (Fuma_00738).

## Ornithine biosynthesis, glutamate => ornithine (module M00028, complete in this genome)
Step 1: L-Glutamate => N-Acetyl-L-glutamate. Acetyl-CoA + L-Glutamate <=> CoA + N-Acetyl-L-glutamate (R00259, EC 2.3.1.1). Catalysed by amino-acid N-acetyltransferase: argA (Fuma_05029); glutamate N-acetyltransferase / amino-acid N-acetyltransferase: argJ (Fuma_06299).
Step 2: N-Acetyl-L-glutamate => N-Acetyl-L-glutamate 5-phosphate. ATP + N-Acetyl-L-glutamate <=> ADP + N-Acetyl-L-glutamate 5-phosphate (R02649, EC 2.7.2.8). Catalysed by acetylglutamate kinase: argB (Fuma_06600).
Step 3: N-Acetyl-L-glutamate 5-phosphate => N-Acetyl-L-glutamate 5-semialdehyde. N-Acetyl-L-glutamate 5-semialdehyde + Orthophosphate + NADP+ <=> N-Acetyl-L-glutamate 5-phosphate + NADPH + H+ (R03443, EC 1.2.1.38). Catalysed by N-acetyl-gamma-glutamyl-phosphate reductase: argC (Fuma_06298).
Step 4: N-Acetyl-L-glutamate 5-semialdehyde => N-Acetylornithine. N-Acetylornithine + 2-Oxoglutarate <=> N-Acetyl-L-glutamate 5-semialdehyde + L-Glutamate (R02283, EC 2.6.1.11). Catalysed by acetylornithine/N-succinyldiaminopimelate aminotransferase: argD (Fuma_03808).
Step 5: N-Acetylornithine => L-Ornithine. N-Acetylornithine + H2O <=> Acetate + L-Ornithine (R00669, EC 3.5.1.16). Catalysed by acetylornithine deacetylase: argE_2 (Fuma_06235). Alternatively: N-Acetylornithine + L-Glutamate <=> L-Ornithine + N-Acetyl-L-glutamate (R02282, EC 2.3.1.35). Catalysed by glutamate N-acetyltransferase / amino-acid N-acetyltransferase: argJ.

## Glycolysis, core module involving three-carbon compounds (module M00002, complete in this genome)
Step 1: Glycerone phosphate <=> D-Glyceraldehyde 3-phosphate. D-Glyceraldehyde 3-phosphate <=> Glycerone phosphate (R01015, EC 5.3.1.1). Catalysed by triosephosphate isomerase (TIM): pgk_tpi (Fuma_00187).
Step 2: D-Glyceraldehyde 3-phosphate <=> 3-Phospho-D-glyceroyl phosphate. D-Glyceraldehyde 3-phosphate + Orthophosphate + NAD+ <=> 3-Phospho-D-glyceroyl phosphate + NADH + H+ (R01061, EC 1.2.1.12). Catalysed by glyceraldehyde 3-phosphate dehydrogenase (phosphorylating): gapA (Fuma_01230).
Step 3: 3-Phospho-D-glyceroyl phosphate <=> 3-Phospho-D-glycerate. ATP + 3-Phospho-D-glycerate <=> ADP + 3-Phospho-D-glyceroyl phosphate (R01512, EC 2.7.2.3). Catalysed by phosphoglycerate kinase: pgk (Fuma_03819).
Step 4: 3-Phospho-D-glycerate <=> 2-Phospho-D-glycerate. 2-Phospho-D-glycerate <=> 3-Phospho-D-glycerate (R01518, EC 5.4.2.12). Catalysed by 2,3-bisphosphoglycerate-independent phosphoglycerate mutase: Fuma_04319, Fuma_04763.
Step 5: 2-Phospho-D-glycerate <=> Phosphoenolpyruvate. 2-Phospho-D-glycerate <=> Phosphoenolpyruvate + H2O (R00658, EC 4.2.1.11). Catalysed by enolase 1/2/3: eno (Fuma_04773).
Step 6: Phosphoenolpyruvate => Pyruvate. ATP + Pyruvate <=> ADP + Phosphoenolpyruvate (R00200, EC 2.7.1.40). Catalysed by pyruvate kinase: pyk (Fuma_03724).

## Citrate cycle, first carbon oxidation, oxaloacetate => 2-oxoglutarate (module M00010, complete in this genome)
Step 1: Oxaloacetate + Acetyl-CoA => Citrate. Citrate + CoA <=> Acetyl-CoA + H2O + Oxaloacetate (R00351, EC 2.3.3.1, 2.3.3.5). Catalysed by citrate synthase: gltA (Fuma_00955); 2-methylcitrate synthase: prpC (Fuma_04387).
Step 2: Citrate => Isocitrate. Citrate <=> cis-Aconitate + H2O (R01325, EC 4.2.1.3). Catalysed by aconitate hydratase: acn (Fuma_00757). Then: Isocitrate <=> cis-Aconitate + H2O (R01900, EC 4.2.1.3). Catalysed by aconitate hydratase: acn. Alternatively: Citrate <=> Isocitrate (R01324, EC 4.2.1.3). Catalysed by aconitate hydratase: acn.
Step 3: Isocitrate => 2-Oxoglutarate. Isocitrate + NADP+ <=> Oxalosuccinate + NADPH + H+ (R01899, EC 1.1.1.42). Catalysed by isocitrate dehydrogenase: icd (Fuma_04626). Then: Oxalosuccinate <=> 2-Oxoglutarate + CO2 (R00268, EC 1.1.1.42). Catalysed by isocitrate dehydrogenase: icd. Alternatively: Isocitrate + NADP+ <=> 2-Oxoglutarate + CO2 + NADPH + H+ (R00267, EC 1.1.1.42). Catalysed by isocitrate dehydrogenase: icd.

## Proline biosynthesis, glutamate => proline (module M00015, complete in this genome)
Step 1: L-Glutamate => L-Glutamyl 5-phosphate. ATP + L-Glutamate <=> ADP + L-Glutamyl 5-phosphate (R00239, EC 2.7.2.11). Catalysed by glutamate 5-kinase: proB (Fuma_01014).
Step 2: L-Glutamyl 5-phosphate => L-Glutamate 5-semialdehyde. L-Glutamate 5-semialdehyde + Orthophosphate + NADP+ <=> L-Glutamyl 5-phosphate + NADPH + H+ (R03313, EC 1.2.1.41). Catalysed by glutamate-5-semialdehyde dehydrogenase: proA_1 (Fuma_00007).
Step 3: L-Glutamate 5-semialdehyde => (S)-1-Pyrroline-5-carboxylate. L-Glutamate 5-semialdehyde <=> (S)-1-Pyrroline-5-carboxylate + H2O (R03314). Non-enzymatic.
Step 4: (S)-1-Pyrroline-5-carboxylate => L-Proline. L-Proline + NADP+ <=> (S)-1-Pyrroline-5-carboxylate + NADPH + H+ (R01251, EC 1.5.1.2). Catalysed by pyrroline-5-carboxylate reductase: proC (Fuma_03133).

## Arginine biosynthesis, ornithine => arginine (module M00844, complete in this genome)
Step 1: Carbamoyl phosphate + L-Ornithine => L-Citrulline. Carbamoyl phosphate + L-Ornithine <=> Orthophosphate + L-Citrulline (R01398, EC 2.1.3.3). Catalysed by ornithine carbamoyltransferase: argF (Fuma_04374).
Step 2: L-Citrulline + L-Aspartate => N-(L-Arginino)succinate. ATP + L-Citrulline + L-Aspartate <=> AMP + Diphosphate + N-(L-Arginino)succinate (R01954, EC 6.3.4.5). Catalysed by argininosuccinate synthase: argG (Fuma_06553).
Step 3: N-(L-Arginino)succinate => L-Arginine + Fumarate. N-(L-Arginino)succinate <=> Fumarate + L-Arginine (R01086, EC 4.3.2.1). Catalysed by argininosuccinate lyase: argH (Fuma_01045).

## Cysteine biosynthesis, serine => cysteine (module M00021, complete in this genome)
Step 1: L-Serine => O-Acetyl-L-serine. L-Serine + Acetyl-CoA <=> O-Acetyl-L-serine + CoA (R00586, EC 2.3.1.30). Catalysed by serine O-acetyltransferase: cysE_1 (Fuma_00390), cysE_2 (Fuma_00770).
Step 2: O-Acetyl-L-serine + Hydrogen sulfide => L-Cysteine. O-Acetyl-L-serine + Hydrogen sulfide <=> L-Cysteine + Acetate (R00897, EC 2.5.1.47). Catalysed by cysteine synthase: cysK (Fuma_00737).

## Lysine biosynthesis, succinyl-DAP pathway, aspartate => lysine (module M00016, partly present)
Step 1: L-Aspartate => 4-Phospho-L-aspartate. Reaction R00480 (lysC), as in step 1 of module M00527.
Step 2: 4-Phospho-L-aspartate => L-Aspartate 4-semialdehyde. Reaction R02291 (asd), as in step 2 of module M00527.
Step 3: L-Aspartate 4-semialdehyde => (2S,4S)-4-Hydroxy-2,3,4,5-tetrahydrodipicolinate. Reaction R10147 (yagE_2, dapA_2), as in step 3 of module M00527.
Step 4: (2S,4S)-4-Hydroxy-2,3,4,5-tetrahydrodipicolinate => 2,3,4,5-Tetrahydrodipicolinate. Reaction R04198 (dapB), as in step 4 of module M00527. Alternatively: Reaction R04199 (dapB), as in step 4 of module M00527.
Step 5: 2,3,4,5-Tetrahydrodipicolinate => N-Succinyl-2-L-amino-6-oxoheptanedioate. Reaction R04365. No gene is listed for this step.
Step 6: N-Succinyl-2-L-amino-6-oxoheptanedioate => N-Succinyl-LL-2,6-diaminoheptanedioate. N-Succinyl-LL-2,6-diaminoheptanedioate + 2-Oxoglutarate <=> N-Succinyl-2-L-amino-6-oxoheptanedioate + L-Glutamate (R04475, EC 2.6.1.17). Catalysed by acetylornithine/N-succinyldiaminopimelate aminotransferase: argD.
Step 7: N-Succinyl-LL-2,6-diaminoheptanedioate => LL-2,6-Diaminoheptanedioate. N-Succinyl-LL-2,6-diaminoheptanedioate + H2O <=> Succinate + LL-2,6-Diaminoheptanedioate (R02734, EC 3.5.1.18). Catalysed by succinyl-diaminopimelate desuccinylase: argE_1 (Fuma_03958).
Step 8: LL-2,6-Diaminoheptanedioate => meso-2,6-Diaminoheptanedioate. Reaction R02735 (dapF), as in step 6 of module M00527.
Step 9: meso-2,6-Diaminoheptanedioate => L-Lysine. Reaction R00451 (lysA, ldc), as in step 7 of module M00527.

## Histidine biosynthesis, PRPP => histidine (module M00026, partly present)
Step 1: 5-Phospho-alpha-D-ribose 1-diphosphate => 1-(5-Phospho-D-ribosyl)-ATP. 1-(5-Phospho-D-ribosyl)-ATP + Diphosphate <=> ATP + 5-Phospho-alpha-D-ribose 1-diphosphate (R01071, EC 2.4.2.17). Catalysed by ATP phosphoribosyltransferase: hisG (Fuma_01972).
Step 2: 1-(5-Phospho-D-ribosyl)-ATP => Phosphoribosyl-AMP. Reaction R04035. No gene is listed for this step.
Step 3: Phosphoribosyl-AMP => 5-(5-Phospho-D-ribosylaminoformimino)-1-(5-phosphoribosyl)-imidazole-4-carboxamide. Phosphoribosyl-AMP + H2O <=> 5-(5-Phospho-D-ribosylaminoformimino)-1-(5-phosphoribosyl)-imidazole-4-carboxamide (R04037, EC 3.5.4.19). Catalysed by phosphoribosyl-AMP cyclohydrolase: Fuma_01971.
Step 4: 5-(5-Phospho-D-ribosylaminoformimino)-1-(5-phosphoribosyl)-imidazole-4-carboxamide <=> N-(5'-Phospho-D-1'-ribulosylformimino)-5-amino-1-(5''-phospho-D-ribosyl)-4-imidazolecarboxamide (R04640, EC 5.3.1.16). Catalysed by phosphoribosylformimino-5-aminoimidazole carboxamide ribotide isomerase: hisA_1 (Fuma_00299), hisA_2 (Fuma_02697).
Step 5: N-(5'-Phospho-D-1'-ribulosylformimino)-5-amino-1-(5''-phospho-D-ribosyl)-4-imidazolecarboxamide => D-erythro-1-(Imidazol-4-yl)glycerol 3-phosphate. N-(5'-Phospho-D-1'-ribulosylformimino)-5-amino-1-(5''-phospho-D-ribosyl)-4-imidazolecarboxamide + L-Glutamine <=> D-erythro-1-(Imidazol-4-yl)glycerol 3-phosphate + 1-(5'-Phosphoribosyl)-5-amino-4-imidazolecarboxamide + L-Glutamate (R04558, EC 4.3.2.10). Catalysed by imidazole glycerol-phosphate synthase subunit HisF: hisF (Fuma_04832); imidazole glycerol-phosphate synthase subunit HisH: hisH (Fuma_00300).
Step 6: D-erythro-1-(Imidazol-4-yl)glycerol 3-phosphate => 3-(Imidazol-4-yl)-2-oxopropyl phosphate. D-erythro-1-(Imidazol-4-yl)glycerol 3-phosphate <=> 3-(Imidazol-4-yl)-2-oxopropyl phosphate + H2O (R03457, EC 4.2.1.19). Catalysed by imidazoleglycerol-phosphate dehydratase: hisB (Fuma_03552).
Step 7: 3-(Imidazol-4-yl)-2-oxopropyl phosphate => L-Histidinol phosphate. L-Histidinol phosphate + 2-Oxoglutarate <=> 3-(Imidazol-4-yl)-2-oxopropyl phosphate + L-Glutamate (R03243, EC 2.6.1.9). Catalysed by histidinol-phosphate aminotransferase: hisC (Fuma_01606).
Step 8: L-Histidinol phosphate => L-Histidinol. L-Histidinol phosphate + H2O <=> L-Histidinol + Orthophosphate (R03013, EC 3.1.3.15). Catalysed by histidinol-phosphatase: hisN_2 (Fuma_03566).
Step 9: L-Histidinol => L-Histidinal. L-Histidinol + NAD+ <=> L-Histidinal + NADH + H+ (R03012, EC 1.1.1.23). Catalysed by histidinol dehydrogenase: hisD (Fuma_00429).
Step 10: L-Histidinal => L-Histidine. L-Histidinal + H2O + NAD+ <=> L-Histidine + NADH + H+ (R01163, EC 1.1.1.23). Catalysed by histidinol dehydrogenase: hisD.

## Methionine biosynthesis, aspartate => homoserine => methionine (module M00017, partly present)
Step 1: L-Aspartate => 4-Phospho-L-aspartate. Reaction R00480 (lysC), as in step 1 of module M00527.
Step 2: 4-Phospho-L-aspartate => L-Aspartate 4-semialdehyde. Reaction R02291 (asd), as in step 2 of module M00527.
Step 3: L-Aspartate 4-semialdehyde => L-Homoserine. L-Homoserine + NAD+ <=> L-Aspartate 4-semialdehyde + NADH + H+ (R01773, EC 1.1.1.3). Catalysed by homoserine dehydrogenase: hom (Fuma_04094). Alternatively: L-Homoserine + NADP+ <=> L-Aspartate 4-semialdehyde + NADPH + H+ (R01775, EC 1.1.1.3). Catalysed by homoserine dehydrogenase: hom.
Step 4: L-Homoserine => O-Succinyl-L-homoserine. Succinyl-CoA + L-Homoserine <=> CoA + O-Succinyl-L-homoserine (R01777, EC 2.3.1.46). Catalysed by homoserine O-acetyltransferase/O-succinyltransferase: metX (Fuma_01466).
Step 5: O-Succinyl-L-homoserine => L-Cystathionine. O-Succinyl-L-homoserine + L-Cysteine <=> L-Cystathionine + Succinate (R03260, EC 2.5.1.48). Catalysed by cystathionine gamma-synthase: metB (Fuma_00391), metC (Fuma_04489).
Step 6: From the product of step 3: L-Homoserine => O-Phospho-L-homoserine. Reaction R01771. No gene is listed for this step.
Step 7: O-Phospho-L-homoserine => L-Cystathionine. Reaction R13363. No gene is listed for this step.
Step 8: L-Cystathionine => L-Homocysteine. Reaction R01286. No gene is listed for this step.
Step 9: L-Homocysteine => L-Methionine. 5-Methyltetrahydrofolate + L-Homocysteine <=> Tetrahydrofolate + L-Methionine (R00946, EC 2.1.1.13). Catalysed by 5-methyltetrahydrofolate--homocysteine methyltransferase: metH (Fuma_01077).

## Tryptophan biosynthesis, chorismate => tryptophan (module M00023, partly present)
Step 1: Chorismate => Anthranilate. Chorismate + Ammonia <=> Anthranilate + Pyruvate + H2O (R00985, EC 4.1.3.27). Catalysed by anthranilate synthase component I: trpE (Fuma_01041). Alternatively: Chorismate + L-Glutamine <=> Anthranilate + Pyruvate + L-Glutamate (R00986, EC 4.1.3.27). Catalysed by anthranilate synthase component I: trpE.
Step 2: Anthranilate => N-(5-Phospho-D-ribosyl)anthranilate. N-(5-Phospho-D-ribosyl)anthranilate + Diphosphate <=> Anthranilate + 5-Phospho-alpha-D-ribose 1-diphosphate (R01073, EC 2.4.2.18). Catalysed by anthranilate phosphoribosyltransferase: trpD (Fuma_01688).
Step 3: N-(5-Phospho-D-ribosyl)anthranilate <=> 1-(2-Carboxyphenylamino)-1-deoxy-D-ribulose 5-phosphate (R03509, EC 5.3.1.24). Catalysed by phosphoribosylanthranilate isomerase: trpF (Fuma_03410).
Step 4: 1-(2-Carboxyphenylamino)-1-deoxy-D-ribulose 5-phosphate => Indoleglycerol phosphate. 1-(2-Carboxyphenylamino)-1-deoxy-D-ribulose 5-phosphate <=> Indoleglycerol phosphate + CO2 + H2O (R03508, EC 4.1.1.48). Catalysed by indole-3-glycerol phosphate synthase: trpC (Fuma_06385).
Step 5: Indoleglycerol phosphate => L-Tryptophan. L-Serine + Indoleglycerol phosphate <=> L-Tryptophan + D-Glyceraldehyde 3-phosphate + H2O (R02722, EC 4.2.1.20). Catalysed by tryptophan synthase alpha chain: trpA (Fuma_02234); tryptophan synthase beta chain: trpB (Fuma_04779).

## Phenylalanine biosynthesis, chorismate => phenylpyruvate => phenylalanine (module M00024, partly present)
Step 1: Chorismate <=> Prephenate (R01715, EC 5.4.99.5). Catalysed by chorismate mutase: aroH_1 (Fuma_02351); chorismate mutase / prephenate dehydratase: pheA (Fuma_02784).
Step 2: Prephenate => Phenylpyruvate. Prephenate <=> Phenylpyruvate + H2O + CO2 (R01373, EC 4.2.1.51). Catalysed by chorismate mutase / prephenate dehydratase: pheA.
Step 3: Phenylpyruvate => L-Phenylalanine. L-Phenylalanine + 2-Oxoglutarate <=> Phenylpyruvate + L-Glutamate (R00694, EC 2.6.1.1, 2.6.1.9). Catalysed by aspartate aminotransferase: aspC (Fuma_00303), Fuma_05447; histidinol-phosphate aminotransferase: hisC.

## Pentose phosphate pathway, non-oxidative phase, fructose-6P => ribose-5P (module M00007, partly present)
Step 1: D-Fructose 6-phosphate + D-Glyceraldehyde 3-phosphate <=> D-Erythrose 4-phosphate + D-Xylulose 5-phosphate. Reaction R01067. No gene is listed for this step.
Step 2: D-Erythrose 4-phosphate + D-Fructose 6-phosphate <=> Sedoheptulose 7-phosphate + D-Glyceraldehyde 3-phosphate. Sedoheptulose 7-phosphate + D-Glyceraldehyde 3-phosphate <=> D-Erythrose 4-phosphate + D-Fructose 6-phosphate (R08575, EC 2.2.1.2). Catalysed by transaldolase: talA (Fuma_00507).
Step 3: Sedoheptulose 7-phosphate + D-Glyceraldehyde 3-phosphate <=> D-Ribose 5-phosphate + D-Xylulose 5-phosphate. Reaction R01641. No gene is listed for this step.
Step 4: D-Xylulose 5-phosphate <=> D-Ribulose 5-phosphate. D-Ribulose 5-phosphate <=> D-Xylulose 5-phosphate (R01529, EC 5.1.3.1). Catalysed by ribulose-phosphate 3-epimerase: rpe (Fuma_01231).
Step 5: D-Ribulose 5-phosphate <=> D-Ribose 5-phosphate. D-Ribose 5-phosphate <=> D-Ribulose 5-phosphate (R01056, EC 5.3.1.6). Catalysed by ribose 5-phosphate isomerase B: ywlF_1 (Fuma_01452), ywlF_2 (Fuma_02233).

## Isoleucine biosynthesis, pyruvate => 2-oxobutanoate (module M00535, partly present)
Step 1: Pyruvate => (R)-2-Methylmalate. Reaction R07399. No gene is listed for this step.
Step 2: (R)-2-Methylmalate => 2-Methylmaleate. (R)-2-Methylmalate <=> 2-Methylmaleate + H2O (R03896, EC 4.2.1.35). Catalysed by 3-isopropylmalate/(R)-2-methylmalate dehydratase large subunit: leuC (Fuma_02110); 3-isopropylmalate/(R)-2-methylmalate dehydratase small subunit: leuD (Fuma_02111).
Step 3: 2-Methylmaleate => D-erythro-3-Methylmalate. 2-Methylmaleate + H2O <=> D-erythro-3-Methylmalate (R03898, EC 4.2.1.35). Catalysed by 3-isopropylmalate/(R)-2-methylmalate dehydratase large subunit: leuC; 3-isopropylmalate/(R)-2-methylmalate dehydratase small subunit: leuD.
Step 4: D-erythro-3-Methylmalate => 2-Oxobutanoate. 2-Oxobutanoate + CO2 + NADH + H+ <=> D-erythro-3-Methylmalate + NAD+ (R00994, EC 1.1.1.85). Catalysed by 3-isopropylmalate dehydrogenase: leuB (Fuma_04038).

## Serine biosynthesis, glycerate-3P => serine (module M00020, partly present)
Step 1: 3-Phospho-D-glycerate <=> 3-Phosphonooxypyruvate. 3-Phospho-D-glycerate + NAD+ <=> 3-Phosphonooxypyruvate + NADH + H+ (R01513, EC 1.1.1.95). Catalysed by D-3-phosphoglycerate dehydrogenase / 2-oxoglutarate reductase: serA_1 (Fuma_00768).
Step 2: 3-Phosphonooxypyruvate <=> O-Phospho-L-serine. O-Phospho-L-serine + 2-Oxoglutarate <=> 3-Phosphonooxypyruvate + L-Glutamate (R04173, EC 2.6.1.52). Catalysed by phosphoserine aminotransferase: serC (Fuma_05475).
Step 3: O-Phospho-L-serine => L-Serine. Reaction R00582. No gene is listed for this step.

## Formaldehyde assimilation, ribulose monophosphate pathway (module M00345, partly present)
Step 1: D-Ribulose 5-phosphate + Formaldehyde <=> D-arabino-Hex-3-ulose 6-phosphate. Reaction R05338. No gene is listed for this step.
Step 2: D-arabino-Hex-3-ulose 6-phosphate <=> D-Fructose 6-phosphate. Reaction R05339. No gene is listed for this step.
Step 3: D-Fructose 6-phosphate <=> D-Fructose 1,6-bisphosphate. ATP + D-Fructose 6-phosphate <=> ADP + D-Fructose 1,6-bisphosphate (R00756, EC 2.7.1.11). Catalysed by ATP-dependent phosphofructokinase / diphosphate-dependent phosphofructokinase: pfkA_1 (Fuma_03814), pfkA_2 (Fuma_03825).
Step 4: D-Fructose 1,6-bisphosphate <=> D-Glyceraldehyde 3-phosphate. D-Fructose 1,6-bisphosphate <=> Glycerone phosphate + D-Glyceraldehyde 3-phosphate (R01068, EC 4.1.2.13). Catalysed by fructose-bisphosphate aldolase, class II: fba (Fuma_06464); fructose-bisphosphate aldolase, class I: fbaB (Fuma_04579).

## Further reactions
- N-Acetyl-L-citrulline => L-Citrulline. N-Acetyl-L-citrulline + H2O <=> Acetate + L-Citrulline (R09107, EC 3.5.1.16). Catalysed by acetylornithine deacetylase: argE_2.
- L-Threonine => 2-Oxobutanoate. L-Threonine <=> 2-Oxobutanoate + Ammonia (R00996, EC 4.3.1.19). Catalysed by threonine dehydratase: ilvA (Fuma_03239).
- L-Methionine => S-Adenosyl-L-methionine. Orthophosphate + Diphosphate + S-Adenosyl-L-methionine <=> ATP + L-Methionine + H2O (R00177, EC 2.5.1.6). Catalysed by S-adenosylmethionine synthetase: metK (Fuma_06622).
- S-Adenosyl-L-homocysteine => S-Ribosyl-L-homocysteine. S-Adenosyl-L-homocysteine + H2O <=> S-Ribosyl-L-homocysteine + Adenine (R00194, EC 3.2.2.9). Catalysed by adenosylhomocysteine nucleosidase: Fuma_05474.
- O-Phospho-L-homoserine => L-Threonine. O-Phospho-L-homoserine + H2O <=> L-Threonine + Orthophosphate (R01466, EC 4.2.3.1). Catalysed by threonine synthase: thrC_1 (Fuma_03104), thrC_2 (Fuma_04388).
- 3-(4-Hydroxyphenyl)pyruvate => L-Tyrosine. L-Tyrosine + 2-Oxoglutarate <=> 3-(4-Hydroxyphenyl)pyruvate + L-Glutamate (R00734, EC 2.6.1.1, 2.6.1.9). Catalysed by aspartate aminotransferase: aspC, Fuma_05447; histidinol-phosphate aminotransferase: hisC.
- L-Arogenate => L-Phenylalanine. L-Arogenate <=> L-Phenylalanine + H2O + CO2 (R00691, EC 4.2.1.51). Catalysed by chorismate mutase / prephenate dehydratase: pheA.
- D-Ribose 5-phosphate => 5-Phospho-alpha-D-ribose 1-diphosphate. ATP + D-Ribose 5-phosphate <=> AMP + 5-Phospho-alpha-D-ribose 1-diphosphate (R01049, EC 2.7.6.1). Catalysed by ribose-phosphate pyrophosphokinase: prs_1 (Fuma_04352), prs_2 (Fuma_05476).
- L-Aspartate 4-semialdehyde => L-2,4-Diaminobutanoate. L-Glutamate + L-Aspartate 4-semialdehyde <=> 2-Oxoglutarate + L-2,4-Diaminobutanoate (R06977, EC 2.6.1.76). Catalysed by diaminobutyrate-2-oxoglutarate transaminase: ectB (Fuma_05101).
- Pyruvate => Oxaloacetate. ATP + Pyruvate + HCO3- <=> ADP + Orthophosphate + Oxaloacetate (R00344, EC 6.4.1.1). Catalysed by pyruvate carboxylase: cfiB (Fuma_05000).
- 3-Methyl-2-oxobutanoic acid => alpha-Isopropylmalate. alpha-Isopropylmalate + CoA <=> Acetyl-CoA + 3-Methyl-2-oxobutanoic acid + H2O (R01213, EC 2.3.3.13). Catalysed by 2-isopropylmalate synthase: leuA_1 (Fuma_03358), leuA_2 (Fuma_03610), leuA_3 (Fuma_03755).
- alpha-Isopropylmalate => (2R,3S)-3-Isopropylmalate. (2R,3S)-3-Isopropylmalate <=> alpha-Isopropylmalate (R10170, EC 4.2.1.33). Catalysed by 3-isopropylmalate/(R)-2-methylmalate dehydratase large subunit: leuC; 3-isopropylmalate/(R)-2-methylmalate dehydratase small subunit: leuD.
- (2R,3S)-3-Isopropylmalate => 4-Methyl-2-oxopentanoate. (2R,3S)-3-Isopropylmalate + NAD+ <=> 4-Methyl-2-oxopentanoate + CO2 + NADH + H+ (R10052, EC 1.1.1.85). Catalysed by 3-isopropylmalate dehydrogenase: leuB.
- L-Aspartate <=> Oxaloacetate. L-Aspartate + 2-Oxoglutarate <=> Oxaloacetate + L-Glutamate (R00355, EC 2.6.1.1). Catalysed by aspartate aminotransferase: aspC, Fuma_05447.
- L-Aspartate => L-Asparagine. ATP + L-Aspartate + L-Glutamine + H2O <=> AMP + Diphosphate + L-Asparagine + L-Glutamate (R00578, EC 6.3.5.4). Catalysed by asparagine synthase (glutamine-hydrolysing): asnB_1 (Fuma_03155), asnB_2 (Fuma_03321), asnB_3 (Fuma_05123), Fuma_06481.
- L-Glutamate => L-Glutamine. ATP + L-Glutamate + Ammonia <=> ADP + Orthophosphate + L-Glutamine (R00253, EC 6.3.1.2). Catalysed by glutamine synthetase: glnA (Fuma_01987), glnII (Fuma_03905).
- L-Glutamine => L-Glutamate. 2 L-Glutamate + NADP+ <=> L-Glutamine + 2-Oxoglutarate + NADPH + H+ (R00114, EC 1.4.1.13). Catalysed by glutamate synthase (NADPH) large chain: gltB_2 (Fuma_02378); glutamate synthase (NADPH) small chain: gltB_3 (Fuma_02379).
- L-Threonine <=> Glycine. L-Threonine <=> Glycine + Acetaldehyde (R00751, EC 4.1.2.48). Catalysed by threonine aldolase: ltaA (Fuma_00428).
- Glycine <=> L-Serine. 5,10-Methylenetetrahydrofolate + Glycine + H2O <=> Tetrahydrofolate + L-Serine (R00945, EC 2.1.2.1). Catalysed by glycine hydroxymethyltransferase: glyA (Fuma_02162).
- L-Serine => Pyruvate. L-Serine <=> Pyruvate + Ammonia (R00220, EC 4.3.1.19). Catalysed by threonine dehydratase: ilvA.
- (S)-1-Pyrroline-5-carboxylate => L-Proline. L-Proline + NAD+ <=> (S)-1-Pyrroline-5-carboxylate + NADH + H+ (R01248, EC 1.5.1.2). Catalysed by pyrroline-5-carboxylate reductase: proC.
- O-Phospho-L-serine => L-Cysteine. O-Phospho-L-serine + Hydrogen sulfide <=> L-Cysteine + Orthophosphate (R07274, EC 2.5.1.47). Catalysed by cysteine synthase: cysK.
- L-Histidinol => L-Histidine. L-Histidinol + 2 NAD+ + H2O <=> L-Histidine + 2 NADH + 2 H+ (R01158, EC 1.1.1.23). Catalysed by histidinol dehydrogenase: hisD.
- L-Leucine <=> 4-Methyl-2-oxopentanoate. L-Leucine + 2-Oxoglutarate <=> 4-Methyl-2-oxopentanoate + L-Glutamate (R01090, EC 2.6.1.42). Catalysed by branched-chain amino acid aminotransferase: ilvE_1, dat_1, dat_2, ilvE_2.

## Modules complete in this genome
- Lysine biosynthesis, DAP aminotransferase pathway, aspartate => lysine (M00527)
- Valine/isoleucine biosynthesis, pyruvate => valine / 2-oxobutanoate => isoleucine (M00019)
- Cysteine biosynthesis, serine => cysteine (M00021)
- Shikimate pathway, phosphoenolpyruvate + erythrose-4P => chorismate (M00022)
- Ornithine biosynthesis, glutamate => ornithine (M00028)
- Ectoine biosynthesis, aspartate => ectoine (M00033)
- Citrate cycle, first carbon oxidation, oxaloacetate => 2-oxoglutarate (M00010)
- Glycolysis, core module involving three-carbon compounds (M00002)
- PRPP biosynthesis, ribose-5P => PRPP (M00005)
- Proline biosynthesis, glutamate => proline (M00015)
- Isoleucine biosynthesis, threonine => 2-oxobutanoate => isoleucine (M00570)
- Leucine biosynthesis, 2-oxoisovalerate => 2-oxoisocaproate (M00432)
- Arginine biosynthesis, ornithine => arginine (M00844)
